Cardiolipin Biosynthesis CL(10:0/i-15:0/i-15:0/20:0) (SMP0181546)

Organism: Homo sapiens
Category: Metabolic

Description
Cardiolipin (CL) is an important component of the inner mitochondrial membrane where it constitutes about 20% of the total lipid composition. It is essential for the optimal function of numerous enzymes that are involved in mitochondrial energy metabolism (Wikipedia). Cardiolipin biosynthesis occurs mainly in the mitochondria, but there also exists an alternative synthesis route for CDP-diacylglycerol that takes place in the endoplasmic reticulum. This second route may supplement this pathway. All membrane-localized enzymes are coloured dark green in the image. First, dihydroxyacetone phosphate (or glycerone phosphate) from glycolysis is used by the cytosolic enzyme glycerol-3-phosphate dehydrogenase [NAD(+)] to synthesize sn-glycerol 3-phosphate. Second, the mitochondrial outer membrane enzyme glycerol-3-phosphate acyltransferase esterifies an acyl-group to the sn-1 position of sn-glycerol 3-phosphate to form 1-acyl-sn-glycerol 3-phosphate (lysophosphatidic acid or LPA). Third, the enzyme 1-acyl-sn-glycerol-3-phosphate acyltransferase converts LPA into phosphatidic acid (PA or 1,2-diacyl-sn-glycerol 3-phosphate) by esterifying an acyl-group to the sn-2 position of the glycerol backbone. PA is then transferred to the inner mitochondrial membrane to continue cardiolipin synthesis. Fourth, magnesium-dependent phosphatidate cytidylyltransferase catalyzes the conversion of PA into CDP-diacylglycerol. Fifth, CDP-diacylglycerol--glycerol-3-phosphate 3-phosphatidyltransferase synthesizes phosphatidylglycerophosphate (PGP). Sixth, phosphatidylglycerophosphatase and protein-tyrosine phosphatase dephosphorylates PGP to form phosphatidylglycerol (PG). Last, cardiolipin synthase catalyzes the synthesis of cardiolipin by transferring a phosphatidyl group from a second CDP-diacylglycerol to PG. It requires a divalent metal cation cofactor.

References
PMID 16678169, PMID 21173190, PMID 22409430, PMID 18238778, PMID 16460752, PMID 24549054, PMID 7772607, PMID 14702039, PMID 17974005